Path2Models BMID000000140577: Sphingolipid metabolism
Organism: Muricauda ruestringensis (strain DSM 13258 / LMG 19739 / B1)
3 reactions and 2 genes.
The model assigns no subsystems; reactions are grouped by the KEGG pathway of their KEGG reaction, so a group may be only a fragment of its pathway. Arrows are two-way because the pipeline did not curate directions.

reaction | equation | compartment | EC | gene rule | PMID
Acylneuraminyl hydrolase | H2O + GM4 <=> H(+) + N-acetylneuraminate + D-galactosyl-N-acylsphingosine | intracellular | 3.2.1.18 | Murru_0548 | -
R06099 | H2O + lactosyl-N-acylsphingosine <=> beta-D-glucosyl-(1<->1)-ceramide + D-galactopyranose | intracellular | 3.2.1.23 | Murru_0569 | -
UDP-galactose:beta-D-glucosyl-(1<->1)-ceramide beta-1,4-galactosyltransferase | H(+) + UDP + lactosyl-N-acylsphingosine <=> beta-D-glucosyl-(1<->1)-ceramide + UDP-alpha-D-galactose | intracellular | 2.4.1.274, 2.4.1.275 | Murru_0569 | -

Genes: Murru_0548, Murru_0569